# De Novo Triacylglycerol Biosynthesis TG(22:2(13Z,16Z)/20:0/20:4(8Z,11Z,14Z,17Z)) (SMP0025016, PW025891)

Organism: Homo sapiens
Category: Metabolic

## Reactions
1. NADH + Dihydroxyacetone phosphate + Hydrogen Ion => NAD + Glycerol 3-phosphate; enzyme: Glycerol-3-phosphate dehydrogenase [NAD(+)], cytoplasmic (GPD1)
2. Docosadienoyl-CoA + Glycerol 3-phosphate => Coenzyme A + LPA(22:2(13Z,16Z)/0:0); enzyme: Glycerol-3-phosphate acyltransferase 1, mitochondrial (GPAM)
3. Eicosanoyl-CoA + LPA(22:2(13Z,16Z)/0:0) => Coenzyme A + PA(22:2(13Z,16Z)/20:0); enzyme: 1-acyl-sn-glycerol-3-phosphate acyltransferase alpha (AGPAT1)
4. Water + PA(22:2(13Z,16Z)/20:0) => DG(22:2(13Z,16Z)/20:0/0:0) + Phosphate; enzyme: Phosphatidate phosphatase LPIN1 (LPIN1)
5. DG(22:2(13Z,16Z)/20:0/0:0) + Eicosatetraenoyl-CoA => Coenzyme A + TG(22:2(13Z,16Z)/20:0/20:4(8Z,11Z,14Z,17Z)); enzyme: Diacylglycerol O-acyltransferase 1 (DGAT1)

## Linked pathways
Glycolysis via Dihydroxyacetone phosphate

## Proteins
Glycerol-3-phosphate acyltransferase 1, mitochondrial (GPAM, Q9HCL2); Glycerol-3-phosphate dehydrogenase [NAD(+)], cytoplasmic (GPD1, P21695); 1-acyl-sn-glycerol-3-phosphate acyltransferase alpha (AGPAT1, Q99943); Diacylglycerol O-acyltransferase 1 (DGAT1, O75907); Phosphatidate phosphatase LPIN1 (LPIN1, Q14693)

## Metabolites
Coenzyme A; DG(22:2(13Z,16Z)/20:0/0:0); Dihydroxyacetone phosphate; Docosadienoyl-CoA; Eicosanoyl-CoA; Eicosatetraenoyl-CoA; Glycerol 3-phosphate; Hydrogen Ion; LPA(22:2(13Z,16Z)/0:0); NAD; NADH; PA(22:2(13Z,16Z)/20:0); Phosphate; TG(22:2(13Z,16Z)/20:0/20:4(8Z,11Z,14Z,17Z)); Water

## Description
A triglyceride (TG, triacylglycerol, TAG, or triacylglyceride) is an ester derived from glycerol and three fatty acids. Triglycerides are the main constituents of body fat in humans and other animals, as well as vegetable fat. They are also present in the blood to enable the bidirectional transference of adipose fat and blood glucose from the liver, and are a major component of human skin oils. (Wikipedia) De novo biosynthesis of triglycerides is also known as the phosphatidic acid pathway, and it is mainly associated with the liver and adipose tissue. All membrane-localized enzymes are coloured dark green in the image. First, dihydroxyacetone phosphate (or glycerone phosphate) from glycolysis is used by the cytosolic enzyme glycerol-3-phosphate dehydrogenase [NAD(+)] to synthesize sn-glycerol 3-phosphate. Second, the mitochondrial outer membrane enzyme glycerol-3-phosphate acyltransferase esterifies an acyl-group to the sn-1 position of sn-glycerol 3-phosphate to form 1-acyl-sn-glycerol 3-phosphate (lysophosphatidic acid or LPA). The next three steps are localized to the endoplasmic reticulum membrane. The enzyme 1-acyl-sn-glycerol-3-phosphate acyltransferase converts LPA into phosphatidic acid (1,2-diacyl-sn-glycerol 3-phosphate) by esterifying an acyl-group to the sn-2 position of the glycerol backbone. Next, magnesium-dependent phosphatidate phosphatase catalyzes the conversion of phosphatidic acid into diacylglycerol. Last, the enzyme diacylglycerol O-acyltransferase synthesizes triacylglycerol from diacylglycerol and a fatty acyl-CoA.

## References
PMID 18238778, PMID 21873652, PMID 16214399, PMID 8944226, PMID 24549054, PMID 7772607, PMID 14702039, PMID 17974005